One subsystem of AGORA2 Enterococcus faecium E1575, a genome-scale metabolic model of Enterococcus faecium E1575, version 2.01: 6 reactions and 8 genes.

1. Alanine Racemase, EC 5.1.1.1
   L-alanine <=> D-alanine  (cytosol)
   Genes: 1138898.3.1674.peg

2. D-alanine--D-alanine ligase (EC 6.3.2.4)
   2 D-alanine + ATP => ADP + D-Alanyl-D-alanine + H+ + phosphate  (cytosol)

3. Argininosuccinate Lyase, EC 4.3.2.1
   N(omega)-(L-Arginino)succinate <=> L-arginine + Fumarate  (cytosol)
   Genes: 1138898.3.424_25.peg

4. Asparagine Synthase (Glutamine-Hydrolysing), EC 6.3.5.4
   L-aspartate + ATP + L-glutamine + H2O => AMP + L-asparagine + L-glutamate + H+ + Diphosphate  (cytosol)
   Genes: 1138898.3.920_11.peg

5. L-Asparagine Amidohydrolase / Cyanoamino Acid Metabolism / Nitrogen Metabolism Ec:3.5.1.1 Ec:3.5.1.38
   L-asparagine + H2O => L-aspartate + Ammonium  (cytosol)
   Genes: 1138898.3.240_15.peg

6. Aspartate Transaminase, EC 2.6.1.1
   2-Oxoglutarate + L-aspartate <=> L-glutamate + Oxaloacetate  (cytosol)
   Genes: 1138898.3.1064.peg or 1138898.3.1208.peg or 1138898.3.1394.peg or 1138898.3.2585.peg

Genes: 1138898.3.1674.peg, 1138898.3.424_25.peg, 1138898.3.920_11.peg, 1138898.3.1064.peg, 1138898.3.1208.peg, 1138898.3.1394.peg, 1138898.3.2585.peg, 1138898.3.240_15.peg

Subsystem: Alanine and aspartate metabolism